One subsystem of SRR9220134.asm1 (Gibbons-Lab/2021_microbiome_course_data), a genome-scale metabolic model of an organism or community that the file does not name: 3 reactions and 5 genes.
The model file names no subsystems; reactions are grouped by the subsystem or pathway that their identifiers have in BiGG, VMH, KEGG or MetaCyc, so a group may be only a fragment of its pathway.

reaction | equation | compartment | EC | gene rule | PMID
Dihydrofolate reductase (NAD+) | 7,8-Dihydrofolate + H+ + Nicotinamide adenine dinucleotide - reduced => Nicotinamide adenine dinucleotide + 5,6,7,8-Tetrahydrofolate | cytosol | 1.5.1.3 | k141_14_63 or k141_249_47 | -
Glycine cleavage complex | S Aminomethyldihydrolipoylprotein CH6NS2X + 5,6,7,8-Tetrahydrofolate => Dihydrolipolprotein H2S2X + 5,10-Methylenetetrahydrofolate + Ammonium | cytosol | 2.1.2.10 | k141_117_22 or (k141_117_22 and k141_117_23) | -
FGFT_1 | N1-(5-Phospho-D-ribosyl)glycinamide + H2O + 5,10-Methenyltetrahydrofolate => N2-Formyl-N1-(5-phospho-D-ribosyl)glycinamide + 2 H+ + 5,6,7,8-Tetrahydrofolate | cytosol | - | k141_139_43 | -

Genes: k141_14_63, k141_249_47, k141_139_43, k141_117_22, k141_117_23

Subsystem: One carbon pool by folate